blankName (saracardoso/Metabolic_Models): Cysteine and methionine metabolism
Organism: Homo sapiens
40 reactions and 39 genes.

reaction | equation | compartment | EC | gene rule | PMID
MAR03877 | H2O + SAH => adenosine + homocysteine | cytosol | 3.3.1.1 | AHCY or AHCYL2 or AHCYL1 | 8093102 Closed in the default model.
MAR03879 | homocysteine + serine => H2O + L-cystathionine | cytosol | 4.2.1.22 | CBS | 681363
MAR03881 | H2O + L-cystathionine => 2-oxobutyrate + cysteine + H+ + NH3 | cytosol | 4.4.1.1 | CTH | 10212249, 629532 Closed in the default model.
MAR03912 | AKG + cysteine <=> glutamate + mercaptopyruvate | cytosol | 2.6.1.1, 2.6.1.3 | GOT1 or GOT2 | 7426616, 7719646
MAR05391 | 4-methylthio-2-oxobutanoic acid + glutamate => AKG + methionine | cytosol | 2.6.1.5 | TAT | - Closed in the default model.
MAR08066 | 3-sulfopyruvate + glutamate <=> AKG + L-cysteate | cytosol | 2.6.1.1, 2.6.1.3 | GOT1 or GOT2 | -
MAR03875 | ATP + H2O + methionine => Pi + PPi + SAM | cytosol | 2.5.1.6 | MAT2B or MAT1A or MAT2A | 7213623
MAR05390 | H2O + methionine + O2 => 4-methylthio-2-oxobutanoic acid + H+ + H2O2 + NH3 | cytosol | 1.4.3.2 | IL4I1 | - Closed in the default model.
MAR09953: Methionine Transaminase | methionine + pyruvate => alanine + 4-Methyl-Thio-Oxo-Butyrate | cytosol | 3.1.1.3 | - | 1770796, 3689352, 7848263, 619045 Closed in the default model.
MAR09954: Methionine Decarboxylase | H+ + 4-Methyl-Thio-Oxo-Butyrate => CO2 + 3-Methyl-Thio-Propionate | cytosol | 3.1.1.3 | - | 100496, 619045 Closed in the default model.
MAR03928 | H+ + mercaptopyruvate + sulfite => H2S2O3 + pyruvate | cytosol | 2.8.1.2 | MPST or TST | 1953758, 851908 Closed in the default model.
MAR02027: L-Cysteine L-Homocysteine-Lyase (Deaminating) | cysteine + H2O <=> H+ + H2S + NH4+ + pyruvate | cytosol | 4.4.1.1 | CTH | 10212249, 629532
MAR04323 | H+ + H2S + serine => cysteine + H2O | cytosol | 4.2.1.22 | CBS | 681363 Closed in the default model.
MAR03996 | cystine + H+ + NADH <=> 2 cysteine + NAD+ | cytosol | 1.8.1.6 | - | -
MAR04302 | cysteine + H2O => 2 H+ + H2S + NH3 + pyruvate | cytosol | 4.4.1.1, 4.4.1.8 | CTH | 10212249, 629532 Closed in the default model.
MAR08685 | 3-mercaptolactate + cysteine + NAD+ => 3-mercaptolactate-cysteine-disulfide + H+ + NADH | cytosol | - | - | -
MAR08993: Formation of Sulfocysteine | cysteine + H+ + sulfite => S-Sulfo-L-Cysteine | cytosol | - | - | 2621485 Closed in the default model.
MAR06515 | mercaptopyruvate + sulfite => pyruvate + thiosulfate | cytosol | 2.8.1.2 | MPST or TST | -
MAR06518 | hydrogen-cyanide + mercaptopyruvate => H+ + pyruvate + thiocyanate | cytosol | 2.8.1.2 | MPST or TST | -
MAR06519 | 3-mercaptolactate + NAD+ <=> H+ + mercaptopyruvate + NADH | cytosol | 1.1.1.27 | LDHB or UEVLD or LDHC or LDHAL6A or LDHAL6B | -
MAR03917 | 5-methyl-THF + homocysteine => H+ + methionine + THF | cytosol | 2.1.1.13 | MTR | 7961628, 9013615
MAR03920 | H2O + homocysteine-thiolactone <=> H+ + homocysteine | cytosol | 3.1.1.2 | PON1 or PON3 or PON2 | 12234471, 11226414
MAR11299: Formation of Homocystine | 2 GSH + L-Homocystine <=> GSSG + 2 homocysteine | cytosol | - | - | 6808450, 24302617
MAR03919 | H2O + N-acetylmethionine => acetate + methionine | cytosol | 3.5.1.14 | ABHD14A-ACY1 or ACY1 | 9518469 Closed in the default model.
MAR03995 | cystine + H+ + NADPH => 2 cysteine + NADP+ | cytosol | 1.8.1.9 | ATG9B or TXNRD2 or TXNRD3 or TXNRD1 | 18042542 Closed in the default model.
MAR05381 | PAPS + thioredoxin => 2 H+ + oxidized thioredoxin + PAP + sulfite | cytosol | - | SULT1A3 | - Closed in the default model.
MAR05385 | methylthioribose-1p => S-methyl-5-thio-D-ribulose-1-phosphate | cytosol | 5.3.1.23 | MRI1 | -
MAR05386 | S-methyl-5-thio-D-ribulose-1-phosphate => 2,3-diketo-5-methylthiopentyl-1-phosphate + H2O | cytosol | 4.2.1.109 | APIP | -
MAR05387: Acireductone Synthase | 2,3-diketo-5-methylthiopentyl-1-phosphate + H2O => 1,2-dihydroxy-5-(methylthio)pent-1-en-3-one + Pi | cytosol | 3.1.3.77 | ENOPH1 | 21749716
MAR05389: Acireductone Dixoygenase 1 | 1,2-dihydroxy-5-(methylthio)pent-1-en-3-one + O2 => 4-methylthio-2-oxobutanoic acid + formate + 2 H+ | cytosol | 1.13.11.54 | ADI1 | 21749716
MAR05418 | CoA + H+ + N-acetylmethionine => acetyl-CoA + methionine | mitochondria | 2.3.1.1 | NAGS | 12594532, 12459178 Closed in the default model.
MAR05419 | CoA + H+ + N-acetyl-L-cysteine <=> acetyl-CoA + cysteine | mitochondria | 2.3.1.1 | NAGS | 8898873, 7126172
MAR06520 | hydrogen-cyanide + thiosulfate => H+ + sulfite + thiocyanate | mitochondria | 2.8.1.1 | MPST or TST | 1953758, 9070219 Closed in the default model.
MAR04189 | H2O + O2 + sulfite => H2O2 + sulfate | mitochondria | 1.8.3.1 | SUOX | 12763039, 16475804, 17459792 Closed in the default model.
MAR08062 | dehydroalanine + NADPH + PAPS => L-cysteate + NADP+ + PAP | cytosol | - | SULT1A3 | - Closed in the default model.
MAR08068 | (S)-3-sulfolactate + NAD+ <=> 3-sulfopyruvate + H+ + NADH | cytosol | 1.1.1.37 | MDH1 or MDH1B | -
MAR08069 | (S)-3-sulfolactate + NAD+ <=> 3-sulfopyruvate + H+ + NADH | mitochondria | 1.1.1.37 | MDH2 | -
MAR08067 | 3-sulfopyruvate + glutamate <=> AKG + L-cysteate | mitochondria | 2.6.1.1, 2.6.1.3 | GOT2 | -
MAR08682 | cystine + 2 GSH => 2 cysteine + GSSG | cytosol | - | - | - Closed in the default model.
MAR08974: Hypotaurine Oxidase, Extracellular | O2 + 2 hypotaurine => 2 taurine | extracellular | - | - | - Closed in the default model.